Nitrotoluene degradation in Simonsiella muelleri ATCC 29453
Subsystem of 641147.8 (emmamglass/ProbioticsAndWomensHealth), a genome-scale metabolic model of Simonsiella muelleri ATCC 29453. It holds 3 reactions and 2 genes.
The model file names no subsystems; reactions are grouped by the subsystem or pathway that their identifiers have in BiGG, VMH, KEGG or MetaCyc, so a group may be only a fragment of its pathway.
Identifiers like smur:BWP33_08130 are KEGG genes, often of other species, which seem to stand in for this genome's matching genes.

1. rxn07804 (rxn07804_c), EC 1.-.-.-
   Trinitrotoluene + 2 NADPH + 2 H+ <-> 4-Hydroxylamino-2,6-dinitrotoluene + H2O + 2 NADP  (cytosol)
   Genes: smur:BWP33_08130 or fll:EI427_19545

2. rxn07807 (rxn07807_c), EC 1.-.-.-
   2 NADH + 2 H+ + Trinitrotoluene <-> H2O + 2 NAD + 4-Hydroxylamino-2,6-dinitrotoluene  (cytosol)
   Genes: smur:BWP33_08130 or fll:EI427_19545

3. rxn07832 (rxn07832_c), EC 1.-.-.-
   2 NADH + 2 H+ + Trinitrotoluene <-> 2-Hydroxylamino-4,6-dinitrotoluene + H2O + 2 NAD  (cytosol)
   Genes: smur:BWP33_08130 or fll:EI427_19545